Pathway: Microbial metabolism in diverse environments - Lentisphaera profundi (part 2 of 2)
KEGG pathway lpro01120
Organism: Lentisphaera profundi (Prokaryotes > Bacteria > Lentisphaerota > Lentisphaera)
Genes are placed on KEGG's reference pathway by orthology. The organism may not use every step.
Only part of this genome's gene assignments is listed here.

Further reactions
* L-Glutamyl-tRNA(Glu) <=> (S)-4-Amino-5-oxopentanoate. L-Glutamyl-tRNA(Glu) + NADPH + H+ <=> (S)-4-Amino-5-oxopentanoate + tRNA(Glu) + NADP+ (R04109, EC 1.2.1.70). Catalysed by glutamyl-tRNA reductase: hemA (PQO03_13045).
* (S)-4-Amino-5-oxopentanoate <=> 5-Aminolevulinate. 5-Aminolevulinate <=> (S)-4-Amino-5-oxopentanoate (R02272, EC 5.4.3.8). Catalysed by glutamate-1-semialdehyde 2,1-aminomutase: PQO03_04370, hemL (PQO03_19065), PQO03_20470.
* 5-Aminolevulinate <=> Porphobilinogen. 2 5-Aminolevulinate <=> Porphobilinogen + 2 H2O (R00036, EC 4.2.1.24). Catalysed by porphobilinogen synthase: hemB (PQO03_12915).
* Porphobilinogen <=> Hydroxymethylbilane. 4 Porphobilinogen + H2O <=> Hydroxymethylbilane + 4 Ammonia (R00084, EC 2.5.1.61). Catalysed by hydroxymethylbilane synthase: hemC (PQO03_13050).
* Hydroxymethylbilane <=> Uroporphyrinogen III. Hydroxymethylbilane <=> Uroporphyrinogen III + H2O (R03165, EC 4.2.1.75). Catalysed by uroporphyrinogen-III synthase: PQO03_19535.
* 3-Phospho-D-glycerate <=> 3-Phosphonooxypyruvate. 3-Phospho-D-glycerate + NAD+ <=> 3-Phosphonooxypyruvate + NADH + H+ (R01513, EC 1.1.1.95). Catalysed by D-3-phosphoglycerate dehydrogenase / 2-oxoglutarate reductase: PQO03_00225.
* D-Fructose 6-phosphate <=> D-Fructose 1,6-bisphosphate. Diphosphate + D-Fructose 6-phosphate <=> Orthophosphate + D-Fructose 1,6-bisphosphate (R00764, EC 2.7.1.90). Catalysed by diphosphate-dependent phosphofructokinase: PQO03_04640, PQO03_07265.
* D-Ribose 5-phosphate <=> 5-Phospho-alpha-D-ribose 1-diphosphate. ATP + D-Ribose 5-phosphate <=> AMP + 5-Phospho-alpha-D-ribose 1-diphosphate (R01049, EC 2.7.6.1). Catalysed by ribose-phosphate pyrophosphokinase: PQO03_16925.
* L-Serine <=> O-Acetyl-L-serine. L-Serine + Acetyl-CoA <=> O-Acetyl-L-serine + CoA (R00586, EC 2.3.1.30). Catalysed by serine O-acetyltransferase: cysE (PQO03_14690).
* Hydrogen sulfide + O-Acetyl-L-serine <=> Acetate + L-Cysteine. O-Acetyl-L-serine + Hydrogen sulfide <=> L-Cysteine + Acetate (R00897, EC 2.5.1.47). Catalysed by cysteine synthase: cysK (PQO03_20230).
* L-Serine <=> 5,10-Methylenetetrahydromethanopterin. L-Serine + 5,6,7,8-Tetrahydromethanopterin <=> 5,10-Methylenetetrahydromethanopterin + Glycine + H2O (R09099, EC 2.1.2.1). Catalysed by glycine hydroxymethyltransferase: PQO03_19085.
* 2-Phospho-D-glycerate <=> 3-Phospho-D-glycerate (R01518, EC 5.4.2.12). Catalysed by 2,3-bisphosphoglycerate-independent phosphoglycerate mutase: gpmI (PQO03_00030).
* alpha-D-Glucose 6-phosphate <=> beta-D-Fructose 6-phosphate (R02740, EC 5.3.1.9). Catalysed by glucose-6-phosphate isomerase: PQO03_04725.
* 4-Hydroxybenzoate <=> Phenol. 4-Hydroxybenzoate <=> Phenol + CO2 (R01238, EC 4.1.1.61). Catalysed by flavin prenyltransferase: PQO03_13275.
* 3,4-Dihydroxybenzoate <=> 3-Carboxy-cis,cis-muconate. 3,4-Dihydroxybenzoate + Oxygen <=> 3-Carboxy-cis,cis-muconate (R01631, EC 1.13.11.3). Catalysed by protocatechuate 3,4-dioxygenase, beta subunit: PQO03_15500.
* S-(Hydroxymethyl)glutathione <=> S-Formylglutathione. S-(Hydroxymethyl)glutathione + NAD+ <=> S-Formylglutathione + NADH + H+ (R06983, EC 1.1.1.284). Catalysed by S-(hydroxymethyl)glutathione dehydrogenase / alcohol dehydrogenase: PQO03_03125.
* S-Formylglutathione <=> Formate. S-Formylglutathione + H2O <=> Formate + Glutathione (R00527, EC 3.1.2.12). Catalysed by S-formylglutathione hydrolase: fghA (PQO03_03120).
* D-Gluconic acid <=> 6-Phospho-D-gluconate. ATP + D-Gluconic acid <=> ADP + 6-Phospho-D-gluconate (R01737, EC 2.7.1.12). Catalysed by gluconokinase: PQO03_07360.
* 2-Dehydro-3-deoxy-D-gluconate <=> (4S)-4,6-Dihydroxy-2,5-dioxohexanoate. 2-Dehydro-3-deoxy-D-gluconate + NAD+ <=> (4S)-4,6-Dihydroxy-2,5-dioxohexanoate + NADH + H+ (R01542, EC 1.1.1.127). Catalysed by 2-dehydro-3-deoxy-D-gluconate 5-dehydrogenase: kduD (PQO03_07740).
* L-Aspartate 4-semialdehyde <=> (2S,4S)-4-Hydroxy-2,3,4,5-tetrahydrodipicolinate. L-Aspartate 4-semialdehyde + Pyruvate <=> (2S,4S)-4-Hydroxy-2,3,4,5-tetrahydrodipicolinate + H2O (R10147, EC 4.3.3.7). Catalysed by 4-hydroxy-tetrahydrodipicolinate synthase: dapA (PQO03_14730).
* 3-Hydroxypimeloyl-CoA <=> 3-Oxopimeloyl-CoA. 3-Hydroxypimeloyl-CoA + NAD+ <=> 3-Oxopimeloyl-CoA + NADH + H+ (R05305, EC 1.1.1.35). Catalysed by 3-hydroxyacyl-CoA dehydrogenase: PQO03_16960.
* 3-Oxopimeloyl-CoA <=> Glutaryl-CoA. 3-Oxopimeloyl-CoA + CoA <=> Glutaryl-CoA + Acetyl-CoA (R05586, EC 2.3.1.16). Catalysed by acetyl-CoA acyltransferase: PQO03_16965.
* Ammonia <=> L-Glutamine. ATP + L-Glutamate + Ammonia <=> ADP + Orthophosphate + L-Glutamine (R00253, EC 6.3.1.2). Catalysed by glutamine synthetase: PQO03_15825.
* 3'-Phosphoadenylyl sulfate <=> Adenylyl sulfate. 3'-Phosphoadenylyl sulfate + H2O <=> Adenylyl sulfate + Orthophosphate (R00508, EC 3.1.3.7). Catalysed by 3'(2'), 5'-bisphosphate nucleotidase: PQO03_06500, cysQ (PQO03_20425).
* O-Succinyl-L-homoserine + Hydrogen sulfide <=> L-Homocysteine + Succinate (R01288, EC 2.5.1.-). Catalysed by O-succinylhomoserine sulfhydrylase: PQO03_10770.
* UDP-glucose <=> UDP-glucuronate. UDP-glucose + H2O + 2 NAD+ <=> UDP-glucuronate + 2 NADH + 2 H+ (R00286, EC 1.1.1.22). Catalysed by UDPglucose 6-dehydrogenase: PQO03_15000, PQO03_20600.
* O-Phospho-L-serine <=> L-Serine. O-Phospho-L-serine + H2O <=> L-Serine + Orthophosphate (R00582, EC 3.1.3.3). Catalysed by phosphoserine phosphatase: serB (PQO03_03890).
* (R)-Lactate <=> Pyruvate. (R)-Lactate + NAD+ <=> Pyruvate + NADH + H+ (R00704, EC 1.1.1.28). Catalysed by D-lactate dehydrogenase: PQO03_06905.
* Ethanol <=> Acetaldehyde. Ethanol + NADP+ <=> Acetaldehyde + NADPH + H+ (R00746, EC 1.1.1.2). Catalysed by alcohol/geraniol dehydrogenase (NADP+): PQO03_18465.
* Ethanol <=> Acetaldehyde. Ethanol + NAD+ <=> Acetaldehyde + NADH + H+ (R00754, EC 1.1.1.1). Catalysed by S-(hydroxymethyl)glutathione dehydrogenase / alcohol dehydrogenase: PQO03_03125.
* D-Fructose <=> D-Fructose 1-phosphate. ATP + D-Fructose <=> ADP + D-Fructose 1-phosphate (R00866, EC 2.7.1.3). Catalysed by ketohexokinase: PQO03_08675.
* D-Fructose 1-phosphate <=> Glycerone phosphate. D-Fructose 1-phosphate <=> Glycerone phosphate + D-Glyceraldehyde (R02568, EC 4.1.2.13). Catalysed by fructose-bisphosphate aldolase, class II: fbaA.
* alpha-D-Glucose <=> beta-D-Glucose (R01602, EC 5.1.3.3). Catalysed by aldose 1-epimerase: PQO03_09020, PQO03_18095.
* beta-D-Glucose <=> D-Glucono-1,5-lactone. beta-D-Glucose + NAD+ <=> D-Glucono-1,5-lactone + NADH + H+ (R01520, EC 1.1.1.47). Catalysed by glucose 1-dehydrogenase: PQO03_06020.
* beta-D-Glucose <=> D-Glucono-1,5-lactone. beta-D-Glucose + NADP+ <=> D-Glucono-1,5-lactone + NADPH + H+ (R01521, EC 1.1.1.47). Catalysed by glucose 1-dehydrogenase: PQO03_06020.
* beta-D-Glucose <=> beta-D-Glucose 6-phosphate. ATP + beta-D-Glucose <=> ADP + beta-D-Glucose 6-phosphate (R01600, EC 2.7.1.2). Catalysed by glucokinase: PQO03_16730.
* alpha-D-Glucose <=> alpha-D-Glucose 6-phosphate. ATP + alpha-D-Glucose <=> ADP + alpha-D-Glucose 6-phosphate (R01786, EC 2.7.1.2). Catalysed by glucokinase: PQO03_16730.
* D-Glucose 1-phosphate <=> alpha-D-Glucose 6-phosphate (R00959, EC 5.4.2.2). Catalysed by phosphoglucomutase: pgm (PQO03_19985).
* D-Glucuronate <=> D-Fructuronate (R01482, EC 5.3.1.12). Catalysed by glucuronate isomerase: uxaC.
* Pyridoxamine <=> Pyridoxal. Pyridoxamine + H2O + Oxygen <=> Pyridoxal + Ammonia + Hydrogen peroxide (R01710, EC 1.4.3.5). Catalysed by pyridoxamine 5'-phosphate oxidase: pdxH (PQO03_12910), PQO03_13095.
* Pyridoxine <=> Pyridoxal. Pyridoxine + Oxygen <=> Pyridoxal + Hydrogen peroxide (R01711, EC 1.4.3.5). Catalysed by pyridoxamine 5'-phosphate oxidase: pdxH, PQO03_13095.
* O-Phospho-L-homoserine <=> L-Threonine. O-Phospho-L-homoserine + H2O <=> L-Threonine + Orthophosphate (R01466, EC 4.2.3.1). Catalysed by threonine synthase: thrC (PQO03_09325).
* L-Homoserine <=> L-Aspartate 4-semialdehyde. L-Homoserine + NAD+ <=> L-Aspartate 4-semialdehyde + NADH + H+ (R01773, EC 1.1.1.3). Catalysed by homoserine dehydrogenase: PQO03_09330.
* L-Homoserine <=> L-Aspartate 4-semialdehyde. L-Homoserine + NADP+ <=> L-Aspartate 4-semialdehyde + NADPH + H+ (R01775, EC 1.1.1.3). Catalysed by homoserine dehydrogenase: PQO03_09330.
* L-Homoserine <=> O-Succinyl-L-homoserine. Succinyl-CoA + L-Homoserine <=> CoA + O-Succinyl-L-homoserine (R01777, EC 2.3.1.46). Catalysed by homoserine O-acetyltransferase/O-succinyltransferase: PQO03_15330.
* L-Rhamnose <=> L-Rhamnulose (R02437, EC 5.3.1.14). Catalysed by L-rhamnose isomerase / sugar isomerase: PQO03_04885.
* L-Rhamnulose <=> L-Rhamnulose 1-phosphate. ATP + L-Rhamnulose <=> ADP + L-Rhamnulose 1-phosphate (R03014, EC 2.7.1.5). Catalysed by rhamnulokinase: PQO03_04890.
* 2-Dehydro-3-deoxy-L-rhamnonate <=> 2,4-Diketo-3-deoxy-L-fuconate. 2-Dehydro-3-deoxy-L-rhamnonate + NAD+ <=> 2,4-Diketo-3-deoxy-L-fuconate + NADH + H+ (R11339, EC 1.1.1.401). Catalysed by 2-dehydro-3-deoxy-L-rhamnonate dehydrogenase (NAD+): PQO03_06025.
* N-Succinyl-LL-2,6-diaminoheptanedioate <=> LL-2,6-Diaminoheptanedioate. N-Succinyl-LL-2,6-diaminoheptanedioate + H2O <=> Succinate + LL-2,6-Diaminoheptanedioate (R02734, EC 3.5.1.18). Catalysed by succinyl-diaminopimelate desuccinylase: PQO03_13115, PQO03_14795.
* LL-2,6-Diaminoheptanedioate <=> meso-2,6-Diaminoheptanedioate (R02735, EC 5.1.1.7). Catalysed by diaminopimelate epimerase: dapF (PQO03_01220).
* meso-2,6-Diaminoheptanedioate <=> L-Lysine. meso-2,6-Diaminoheptanedioate <=> L-Lysine + CO2 (R00451, EC 4.1.1.20). Catalysed by diaminopimelate decarboxylase: PQO03_19020.
* D-Fructose <=> D-Fructose 1-phosphate. Protein N(pi)-phospho-L-histidine + D-Fructose <=> Protein histidine + D-Fructose 1-phosphate (R03232, EC 2.7.1.202). Catalysed by fructose PTS system EIIA component: PQO03_02090.
* D-Allose 6-phosphate <=> D-Allulose 6-phosphate (R09030, EC 5.3.1.6). Catalysed by ribose 5-phosphate isomerase B: PQO03_14680.
* Geraniol <=> Geranial. Geraniol + NADP+ <=> Geranial + NADPH + H+ (R03581, EC 1.1.1.183). Catalysed by alcohol/geraniol dehydrogenase (NADP+): PQO03_18465.
* 7-Methyl-3-oxo-6-octenoyl-CoA <=> 5-Methylhex-4-enoyl-CoA + Acetyl-CoA. 7-Methyl-3-oxo-6-octenoyl-CoA + CoA <=> 5-Methylhex-4-enoyl-CoA + Acetyl-CoA (R08091, EC 2.3.1.16). Catalysed by acetyl-CoA acyltransferase: PQO03_16965.
* 5-Methyl-3-oxo-4-hexenoyl-CoA <=> 3-Methylcrotonyl-CoA. 5-Methyl-3-oxo-4-hexenoyl-CoA + CoA <=> 3-Methylcrotonyl-CoA + Acetyl-CoA (R08095, EC 2.3.1.16). Catalysed by acetyl-CoA acyltransferase: PQO03_16965.
* O-Phospho-L-serine <=> 3-Phosphonooxypyruvate. O-Phospho-L-serine + 2-Oxoglutarate <=> 3-Phosphonooxypyruvate + L-Glutamate (R04173, EC 2.6.1.52). Catalysed by phosphoserine aminotransferase: PQO03_04080.
* 2,3,4,5-Tetrahydrodipicolinate <=> (2S,4S)-4-Hydroxy-2,3,4,5-tetrahydrodipicolinate. 2,3,4,5-Tetrahydrodipicolinate + NAD+ + H2O <=> (2S,4S)-4-Hydroxy-2,3,4,5-tetrahydrodipicolinate + NADH + H+ (R04198, EC 1.17.1.8). Catalysed by 4-hydroxy-tetrahydrodipicolinate reductase: dapB (PQO03_13460).
* 2,3,4,5-Tetrahydrodipicolinate <=> (2S,4S)-4-Hydroxy-2,3,4,5-tetrahydrodipicolinate. 2,3,4,5-Tetrahydrodipicolinate + NADP+ + H2O <=> (2S,4S)-4-Hydroxy-2,3,4,5-tetrahydrodipicolinate + NADPH + H+ (R04199, EC 1.17.1.8). Catalysed by 4-hydroxy-tetrahydrodipicolinate reductase: dapB.
* Protoanemonin <=> cis-Acetylacrylate. Protoanemonin + H2O <=> cis-Acetylacrylate (R05510, EC 3.1.1.45). Catalysed by carboxymethylenebutenolidase: PQO03_18915.
* 2,3,4,5-Tetrahydrodipicolinate <=> N-Succinyl-2-L-amino-6-oxoheptanedioate. Succinyl-CoA + 2,3,4,5-Tetrahydrodipicolinate + H2O <=> CoA + N-Succinyl-2-L-amino-6-oxoheptanedioate (R04365, EC 2.3.1.117). Catalysed by 2,3,4,5-tetrahydropyridine-2,6-dicarboxylate N-succinyltransferase: PQO03_03180.
* N-Succinyl-LL-2,6-diaminoheptanedioate <=> N-Succinyl-2-L-amino-6-oxoheptanedioate. N-Succinyl-LL-2,6-diaminoheptanedioate + 2-Oxoglutarate <=> N-Succinyl-2-L-amino-6-oxoheptanedioate + L-Glutamate (R04475, EC 2.6.1.17). Catalysed by acetylornithine/N-succinyldiaminopimelate aminotransferase: PQO03_14870.
* cis-4-Carboxymethylenebut-2-en-4-olide <=> 2-Maleylacetate. cis-4-Carboxymethylenebut-2-en-4-olide + H2O <=> 2-Maleylacetate (R03893, EC 3.1.1.45). Catalysed by carboxymethylenebutenolidase: PQO03_18915.
* trans-3-Chloro-2-propene-1-ol <=> trans-3-Chloroallyl aldehyde. trans-3-Chloro-2-propene-1-ol + NAD+ <=> trans-3-Chloroallyl aldehyde + NADH + H+ (R05233, EC 1.1.1.1). Catalysed by S-(hydroxymethyl)glutathione dehydrogenase / alcohol dehydrogenase: PQO03_03125.
* cis-3-Chloro-2-propene-1-ol <=> cis-3-Chloroallyl aldehyde. cis-3-Chloro-2-propene-1-ol + NAD+ <=> cis-3-Chloroallyl aldehyde + NADH + H+ (R05234, EC 1.1.1.1). Catalysed by S-(hydroxymethyl)glutathione dehydrogenase / alcohol dehydrogenase: PQO03_03125.
* Benzoylacetyl-CoA <=> Benzoyl-CoA. Benzoylacetyl-CoA + CoA <=> Benzoyl-CoA + Acetyl-CoA (R05506, EC 2.3.1.16). Catalysed by acetyl-CoA acyltransferase: PQO03_16965.
* cis-2-Chloro-4-carboxymethylenebut-2-en-1,4-olide <=> 2-Chloromaleylacetate. cis-2-Chloro-4-carboxymethylenebut-2-en-1,4-olide + H2O <=> 2-Chloromaleylacetate (R05511, EC 3.1.1.45). Catalysed by carboxymethylenebutenolidase: PQO03_18915.
* trans-4-Carboxymethylenebut-2-en-4-olide <=> 2-Maleylacetate. trans-4-Carboxymethylenebut-2-en-4-olide + H2O <=> 2-Maleylacetate (R06838, EC 3.1.1.45). Catalysed by carboxymethylenebutenolidase: PQO03_18915.
* 2,5-Dichloro-carboxymethylenebut-2-en-4-olide <=> 2,5-Dichloro-4-oxohex-2-enedioate. 2,5-Dichloro-carboxymethylenebut-2-en-4-olide + H2O <=> 2,5-Dichloro-4-oxohex-2-enedioate (R06835, EC 3.1.1.45). Catalysed by carboxymethylenebutenolidase: PQO03_18915.
* 1-Hydroxymethylnaphthalene <=> 1-Naphthaldehyde. 1-Hydroxymethylnaphthalene + NAD+ <=> 1-Naphthaldehyde + NADH + H+ (R06917, EC 1.1.1.1). Catalysed by S-(hydroxymethyl)glutathione dehydrogenase / alcohol dehydrogenase: PQO03_03125.
* (2-Naphthyl)methanol <=> 2-Naphthaldehyde. (2-Naphthyl)methanol + NAD+ <=> 2-Naphthaldehyde + NADH + H+ (R06927, EC 1.1.1.1). Catalysed by S-(hydroxymethyl)glutathione dehydrogenase / alcohol dehydrogenase: PQO03_03125.
* Trinitrotoluene <=> 4-Hydroxylamino-2,6-dinitrotoluene. Trinitrotoluene + 2 NADPH + 2 H+ <=> 4-Hydroxylamino-2,6-dinitrotoluene + 2 NADP+ + H2O (R08014, EC 1.-.-.-). Catalysed by N-ethylmaleimide reductase: PQO03_08470.
* Trinitrotoluene <=> 4-Hydroxylamino-2,6-dinitrotoluene. Trinitrotoluene + 2 NADH + 2 H+ <=> 4-Hydroxylamino-2,6-dinitrotoluene + 2 NAD+ + H2O (R08017, EC 1.-.-.-). Catalysed by N-ethylmaleimide reductase: PQO03_08470.
* Trinitrotoluene <=> 2-Hydroxylamino-4,6-dinitrotoluene. Trinitrotoluene + 2 NADH + 2 H+ <=> 2-Hydroxylamino-4,6-dinitrotoluene + 2 NAD+ + H2O (R08042, EC 1.-.-.-). Catalysed by N-ethylmaleimide reductase: PQO03_08470.
* Nerol <=> cis-Citral. Nerol + NADP+ <=> cis-Citral + NADPH + H+ (R08083, EC 1.1.1.183). Catalysed by alcohol/geraniol dehydrogenase (NADP+): PQO03_18465.
* 5-Fluoromuconolactone <=> 2-Maleylacetate. 5-Fluoromuconolactone + H2O <=> 2-Maleylacetate + Hydrofluoric acid (R08120, EC 3.1.1.45). Catalysed by carboxymethylenebutenolidase: PQO03_18915.
* 4-Fluoromuconolactone <=> 2-Maleylacetate. 4-Fluoromuconolactone + H2O <=> 2-Maleylacetate + Hydrofluoric acid (R08121, EC 3.1.1.45). Catalysed by carboxymethylenebutenolidase: PQO03_18915.
* L-Fucose <=> L-Fucono-1,5-lactone. L-Fucose + NAD+ <=> L-Fucono-1,5-lactone + NADH + H+ (R08926, EC 1.1.1.122). Catalysed by D-threo-aldose 1-dehydrogenase: PQO03_03030.
* L-Fucono-1,5-lactone <=> L-Fuconate. L-Fucono-1,5-lactone + H2O <=> L-Fuconate (R10689, EC 3.1.1.120). Catalysed by L-fucono-1,5-lactonase: PQO03_03245.
* L-Fuconate <=> 2-Dehydro-3-deoxy-L-fuconate. L-Fuconate <=> 2-Dehydro-3-deoxy-L-fuconate + H2O (R03688, EC 4.2.1.68). Catalysed by L-fuconate dehydratase: PQO03_11585.
* 2,3,5-Trichlorodienelactone <=> 2,3,5-Trichloromaleylacetate. 2,3,5-Trichlorodienelactone + H2O <=> 2,3,5-Trichloromaleylacetate (R09136, EC 3.1.1.45). Catalysed by carboxymethylenebutenolidase: PQO03_18915.
* 3-Chloro-2-methyldienelactone <=> 3-Chloro-2-methylmaleylacetate. 3-Chloro-2-methyldienelactone + H2O <=> 3-Chloro-2-methylmaleylacetate (R09220, EC 3.1.1.45). Catalysed by carboxymethylenebutenolidase: PQO03_18915.
* 2-Chloro-5-methyl-cis-dienelactone <=> 2-Chloro-5-methylmaleylacetate. 2-Chloro-5-methyl-cis-dienelactone + H2O <=> 2-Chloro-5-methylmaleylacetate (R09222, EC 3.1.1.45). Catalysed by carboxymethylenebutenolidase: PQO03_18915.
* beta-L-Fucopyranose <=> L-Fucono-1,5-lactone. beta-L-Fucopyranose + NADP+ <=> L-Fucono-1,5-lactone + NADPH + H+ (R13105, EC 1.1.1.435). Catalysed by L-fucose dehydrogenase: PQO03_03205, PQO03_05795.
* 3,24-Dioxocholest-4-en-26-oyl-CoA <=> 3-Oxochol-4-en-24-oyl-CoA. 3,24-Dioxocholest-4-en-26-oyl-CoA + CoA <=> 3-Oxochol-4-en-24-oyl-CoA + Propanoyl-CoA (R13467, EC 2.3.1.16). Catalysed by acetyl-CoA acyltransferase: PQO03_16965.
* 3,22-Dioxochol-4-en-24-oyl-CoA <=> 3-Oxopregnene-20-carboxyl-CoA. 3,22-Dioxochol-4-en-24-oyl-CoA + CoA <=> 3-Oxopregnene-20-carboxyl-CoA + Acetyl-CoA (R13471, EC 2.3.1.16). Catalysed by acetyl-CoA acyltransferase: PQO03_16965.
* 3-[(3aS,4S,5R,7aS)-5-Hydroxy-7a-methyl-1-oxooctahydro-1H-inden-4-yl]-3-oxopropanoyl-CoA <=> (3aS,4S,5R,7aS)-5-Hydroxy-7a-methyl-1-oxooctahydro-1H-indene-4-carboxyl-CoA + Acetyl-CoA. 3-[(3aS,4S,5R,7aS)-5-Hydroxy-7a-methyl-1-oxooctahydro-1H-inden-4-yl]-3-oxopropanoyl-CoA + CoA <=> (3aS,4S,5R,7aS)-5-Hydroxy-7a-methyl-1-oxooctahydro-1H-indene-4-carboxyl-CoA + Acetyl-CoA (R13479, EC 2.3.1.16). Catalysed by acetyl-CoA acyltransferase: PQO03_16965.
* 9-Carboxy-6-methyl-3,7-dioxononanoyl-CoA <=> 7-Carboxy-4-methyl-5-oxoheptanoyl-CoA. 9-Carboxy-6-methyl-3,7-dioxononanoyl-CoA + CoA <=> 7-Carboxy-4-methyl-5-oxoheptanoyl-CoA + Acetyl-CoA (R13483, EC 2.3.1.16). Catalysed by acetyl-CoA acyltransferase: PQO03_16965.

Other genes on the map
* kduI (PQO03_07745): 5-dehydro-4-deoxy-D-glucuronate isomerase [K01815; EC 5.3.1.17]

Modules complete in this genome
* Pentose phosphate pathway (Pentose phosphate cycle) (M00004)
* Pentose phosphate pathway, oxidative phase, glucose-6P => ribulose-5P (M00006)
* Pentose phosphate pathway, non-oxidative phase, fructose-6P => ribose-5P (M00007)
* Assimilatory nitrate reduction, nitrate => ammonia (M00531)
* Galacturonate degradation, bacteria, galacturonate => pyruvate + glyceraldehyde-3P (M00631)
* CAM (Crassulacean acid metabolism), dark (M00168)

Related pathways
* Glycolysis / Gluconeogenesis; Citrate cycle (TCA cycle); Pentose phosphate pathway; Fructose and mannose metabolism; Ascorbate and aldarate metabolism; Purine metabolism; Glycine, serine and threonine metabolism; Lysine biosynthesis; Lysine degradation; Tyrosine metabolism; Chlorocyclohexane and chlorobenzene degradation; Benzoate degradation; Fluorobenzoate degradation; Inositol phosphate metabolism; Pyruvate metabolism; Toluene degradation; Chloroalkane and chloroalkene degradation; Naphthalene degradation; Glyoxylate and dicarboxylate metabolism; Nitrotoluene degradation; Methane metabolism; Carbon fixation by Calvin cycle; Other carbon fixation pathways; Vitamin B6 metabolism; Nicotinate and nicotinamide metabolism; Pinene, camphor and geraniol degradation; Nitrogen metabolism; Sulfur metabolism
